Biosynthesis of secondary metabolites - Xanthomonas euvesicatoria pv. citrumelo F1 (part 3 of 3)
KEGG pathway xax01110
Organism: Xanthomonas euvesicatoria pv. citrumelo F1 (Prokaryotes > Bacteria > other Gammaproteobacteria > Xanthomonas)
Genes are placed on KEGG's reference pathway by orthology. The organism may not use every step.

Further reactions
N-Acetyl-L-glutamate 5-semialdehyde <=> N-Acetyl-L-glutamate 5-phosphate. N-Acetyl-L-glutamate 5-semialdehyde + Orthophosphate + NADP+ <=> N-Acetyl-L-glutamate 5-phosphate + NADPH + H+ (R03443, EC 1.2.1.38). Catalysed by N-acetyl-gamma-glutamyl-phosphate reductase: argC (XACM_2355).
S-Adenosylmethioninamine + Putrescine <=> Spermidine. S-Adenosylmethioninamine + Putrescine <=> 5'-Methylthioadenosine + Spermidine (R01920, EC 2.5.1.16). Catalysed by spermidine synthase: speE (XACM_3818).
sn-Glycerol 3-phosphate <=> Glycerone phosphate. sn-Glycerol 3-phosphate + NAD+ <=> Glycerone phosphate + NADH + H+ (R00842, EC 1.1.1.94). Catalysed by glycerol-3-phosphate dehydrogenase (NAD(P)+): gpsA (XACM_0207).
sn-Glycerol 3-phosphate <=> Glycerone phosphate. sn-Glycerol 3-phosphate + NADP+ <=> Glycerone phosphate + NADPH + H+ (R00844, EC 1.1.1.94). Catalysed by glycerol-3-phosphate dehydrogenase (NAD(P)+): gpsA.
sn-Glycerol 3-phosphate <=> Glycerone phosphate. sn-Glycerol 3-phosphate + FAD <=> Glycerone phosphate + FADH2 (R00848, EC 1.1.5.3). Catalysed by glycerol-3-phosphate dehydrogenase: glpD (XACM_0348).
sn-Glycerol 3-phosphate <=> 1-Acyl-sn-glycerol 3-phosphate. sn-Glycerol 3-phosphate + Acyl-CoA <=> 1-Acyl-sn-glycerol 3-phosphate + CoA (R00851, EC 2.3.1.15). Catalysed by glycerol-3-phosphate O-acyltransferase: plsB (XACM_4141).
D-Ribulose 5-phosphate <=> D-Xylulose 5-phosphate (R01529, EC 5.1.3.1). Catalysed by ribulose-phosphate 3-epimerase: rpe (XACM_0465).
2-Polyprenyl-6-methoxyphenol <=> 2-Polyprenyl-6-methoxy-1,4-benzoquinone. 2-Polyprenyl-6-methoxyphenol + Oxygen <=> 2-Polyprenyl-6-methoxy-1,4-benzoquinone + H2O (R08773, EC 1.14.13.-). Catalysed by 2-octaprenyl-6-methoxyphenol hydroxylase: ubiH.
2-Polyprenyl-6-methoxy-1,4-benzoquinone <=> 2-Polyprenyl-3-methyl-6-methoxy-1,4-benzoquinone. 2-Polyprenyl-6-methoxy-1,4-benzoquinone + S-Adenosyl-L-methionine <=> 2-Polyprenyl-3-methyl-6-methoxy-1,4-benzoquinone + S-Adenosyl-L-homocysteine (R08774). Catalysed by demethylmenaquinone methyltransferase / 2-methoxy-6-polyprenyl-1,4-benzoquinol methylase: ubiE.
2-Polyprenyl-3-methyl-6-methoxy-1,4-benzoquinone <=> 2-Polyprenyl-3-methyl-5-hydroxy-6-methoxy-1,4-benzoquinone. 2-Polyprenyl-3-methyl-6-methoxy-1,4-benzoquinone + Reduced acceptor + Oxygen <=> 2-Polyprenyl-3-methyl-5-hydroxy-6-methoxy-1,4-benzoquinone + Acceptor + H2O (R08775, EC 1.14.13.-). Catalysed by 3-demethoxyubiquinol 3-hydroxylase: ubif; 3-demethoxyubiquinol 3-hydroxylase: XACM_0479.
D-Fructose 6-phosphate <=> D-Fructose 1,6-bisphosphate. ATP + D-Fructose 6-phosphate <=> ADP + D-Fructose 1,6-bisphosphate (R00756, EC 2.7.1.11). Catalysed by ATP-dependent phosphofructokinase / diphosphate-dependent phosphofructokinase: pfkA (XACM_3327).
D-Fructose 1,6-bisphosphate <=> Glycerone phosphate + D-Glyceraldehyde 3-phosphate (R01068, EC 4.1.2.13). Catalysed by fructose-bisphosphate aldolase, class I: fbaB (XACM_3233).
D-Glyceraldehyde 3-phosphate <=> Glycerone phosphate (R01015, EC 5.3.1.1). Catalysed by triosephosphate isomerase (TIM): tpiA (XACM_2646).
D-Glyceraldehyde 3-phosphate <=> 3-Phospho-D-glyceroyl phosphate. D-Glyceraldehyde 3-phosphate + Orthophosphate + NAD+ <=> 3-Phospho-D-glyceroyl phosphate + NADH + H+ (R01061, EC 1.2.1.12). Catalysed by glyceraldehyde 3-phosphate dehydrogenase (phosphorylating): gapA (XACM_3241).
D-Glyceraldehyde 3-phosphate + D-Fructose 6-phosphate <=> D-Erythrose 4-phosphate + D-Xylulose 5-phosphate. D-Fructose 6-phosphate + D-Glyceraldehyde 3-phosphate <=> D-Erythrose 4-phosphate + D-Xylulose 5-phosphate (R01067, EC 2.2.1.1). Catalysed by transketolase: tktA (XACM_3260).
D-Glyceraldehyde 3-phosphate + Sedoheptulose 7-phosphate <=> D-Xylulose 5-phosphate + D-Ribose 5-phosphate. Sedoheptulose 7-phosphate + D-Glyceraldehyde 3-phosphate <=> D-Ribose 5-phosphate + D-Xylulose 5-phosphate (R01641, EC 2.2.1.1). Catalysed by transketolase: tktA.
D-Ribose 5-phosphate <=> 5-Phospho-alpha-D-ribose 1-diphosphate. ATP + D-Ribose 5-phosphate <=> AMP + 5-Phospho-alpha-D-ribose 1-diphosphate (R01049, EC 2.7.6.1). Catalysed by ribose-phosphate pyrophosphokinase: prsA (XACM_0929).
D-Ribose 5-phosphate <=> D-Ribulose 5-phosphate (R01056, EC 5.3.1.6). Catalysed by ribose 5-phosphate isomerase A: rpiA (XACM_3299); ribose 5-phosphate isomerase B: rpiB (XACM_0155).
D-Glyceraldehyde 3-phosphate + Sedoheptulose 7-phosphate <=> D-Erythrose 4-phosphate + D-Fructose 6-phosphate. Sedoheptulose 7-phosphate + D-Glyceraldehyde 3-phosphate <=> D-Erythrose 4-phosphate + D-Fructose 6-phosphate (R08575, EC 2.2.1.2). Catalysed by transaldolase: talB (XACM_0884).
D-Fructose 6-phosphate <=> D-Fructose 1,6-bisphosphate. D-Fructose 1,6-bisphosphate + H2O <=> D-Fructose 6-phosphate + Orthophosphate (R00762, EC 3.1.3.11). Catalysed by fructose-1,6-bisphosphatase I: cbbFC (XACM_0099).
D-Fructose 6-phosphate <=> D-Fructose 1,6-bisphosphate. Diphosphate + D-Fructose 6-phosphate <=> Orthophosphate + D-Fructose 1,6-bisphosphate (R00764, EC 2.7.1.90). Catalysed by ATP-dependent phosphofructokinase / diphosphate-dependent phosphofructokinase: pfkA.
L-2-Aminoadipate <=> 2-Oxoadipate. L-2-Aminoadipate + 2-Oxoglutarate <=> 2-Oxoadipate + L-Glutamate (R01939, EC 2.6.1.39). Catalysed by 2-aminoadipate transaminase: XACM_1885.
2-Oxoadipate <=> Glutaryl-CoA. 2-Oxoadipate + CoA + NAD+ <=> Glutaryl-CoA + CO2 + NADH + H+ (R01933, EC 1.2.1.-). Catalysed by dihydrolipoyl dehydrogenase: ldp, lpdA; 2-oxoglutarate dehydrogenase E2 component (dihydrolipoamide succinyltransferase): sucB.
Glutaryl-CoA <=> Crotonoyl-CoA. Glutaryl-CoA + Electron-transferring flavoprotein <=> Crotonoyl-CoA + Reduced electron-transferring flavoprotein + CO2 (R02488, EC 1.3.8.6). Catalysed by glutaryl-CoA dehydrogenase: XACM_1461.
Indole <=> L-Tryptophan. L-Serine + Indole <=> L-Tryptophan + H2O (R00674, EC 4.2.1.20). Catalysed by tryptophan synthase alpha chain: trpA; tryptophan synthase beta chain: trpB.
S-Adenosyl-L-methionine <=> S-Adenosylmethioninamine. S-Adenosyl-L-methionine + H+ <=> S-Adenosylmethioninamine + CO2 (R00178, EC 4.1.1.50). Catalysed by S-adenosylmethionine decarboxylase: speD (XACM_0477).
L-Arginine <=> Urea + L-Ornithine. L-Arginine + H2O <=> L-Ornithine + Urea (R00551, EC 3.5.3.1). Catalysed by arginase: argI (XACM_3878).
L-Arginine <=> Agmatine. L-Arginine <=> Agmatine + CO2 (R00566, EC 4.1.1.19). Catalysed by arginine decarboxylase: speA (XACM_3817).
Prephenate <=> 3-(4-Hydroxyphenyl)pyruvate. Prephenate + NAD+ <=> 3-(4-Hydroxyphenyl)pyruvate + CO2 + NADH + H+ (R01728, EC 1.3.1.12). Catalysed by prephenate dehydrogenase: XACM_1495.
Isocitrate <=> 2-Oxoglutarate. Isocitrate + NAD+ <=> 2-Oxoglutarate + CO2 + NADH + H+ (R00709, EC 1.1.1.41). Catalysed by isocitrate dehydrogenase (NAD+): XACM_1027.
Isocitrate <=> Oxalosuccinate. Isocitrate + NADP+ <=> Oxalosuccinate + NADPH + H+ (R01899, EC 1.1.1.42). Catalysed by isocitrate dehydrogenase: icd (XACM_3737).
Oxalosuccinate <=> 2-Oxoglutarate. Oxalosuccinate <=> 2-Oxoglutarate + CO2 (R00268, EC 1.1.1.42). Catalysed by isocitrate dehydrogenase: icd.
(S)-Malate <=> Fumarate. (S)-Malate <=> Fumarate + H2O (R01082, EC 4.2.1.2). Catalysed by fumarate hydratase, class I: XACM_1449; fumarate hydratase, class II: fumC (XACM_1513).
D-Glucose 1-phosphate <=> alpha-D-Glucose 6-phosphate (R00959, EC 5.4.2.2). Catalysed by phosphomannomutase / phosphoglucomutase: xanA, manB.
alpha-D-Glucose 6-phosphate <=> beta-D-Glucose 6-phosphate (R02739, EC 5.1.3.15, 5.3.1.9). Catalysed by glucose-6-phosphate 1-epimerase: XACM_4168; glucose-6-phosphate isomerase: pgi (XACM_1812).
beta-D-Glucose 6-phosphate <=> D-Glucono-1,5-lactone 6-phosphate. beta-D-Glucose 6-phosphate + NADP+ <=> D-Glucono-1,5-lactone 6-phosphate + NADPH + H+ (R02736, EC 1.1.1.363, 1.1.1.49). Catalysed by glucose-6-phosphate 1-dehydrogenase: zwf1 (XACM_2178), zwf (XACM_3950).
D-Glucono-1,5-lactone 6-phosphate <=> 6-Phospho-D-gluconate. D-Glucono-1,5-lactone 6-phosphate + H2O <=> 6-Phospho-D-gluconate (R02035, EC 3.1.1.31). Catalysed by 6-phosphogluconolactonase: pgl (XACM_2176).
6-Phospho-D-gluconate <=> D-Ribulose 5-phosphate. 6-Phospho-D-gluconate + NADP+ <=> D-Ribulose 5-phosphate + CO2 + NADPH + H+ (R01528, EC 1.1.1.44). Catalysed by 6-phosphogluconate dehydrogenase: gndA (XACM_0685).
6-Phospho-D-gluconate <=> D-Ribulose 5-phosphate. 6-Phospho-D-gluconate + NAD+ <=> D-Ribulose 5-phosphate + CO2 + NADH + H+ (R10221, EC 1.1.1.343). Catalysed by 6-phosphogluconate dehydrogenase: gndA.
beta-D-Glucose 6-phosphate <=> D-Glucono-1,5-lactone 6-phosphate. beta-D-Glucose 6-phosphate + NAD+ <=> D-Glucono-1,5-lactone 6-phosphate + NADH + H+ (R10907, EC 1.1.1.363). Catalysed by glucose-6-phosphate 1-dehydrogenase: zwf1, zwf.
alpha-D-Glucose 6-phosphate <=> beta-D-Fructose 6-phosphate (R02740, EC 5.3.1.9). Catalysed by glucose-6-phosphate isomerase: pgi.
alpha-D-Glucose 6-phosphate <=> D-Fructose 6-phosphate (R13199, EC 5.3.1.9). Catalysed by glucose-6-phosphate isomerase: pgi.
D-Glucose 1-phosphate <=> D-Glucose 6-phosphate (R08639, EC 5.4.2.2). Catalysed by phosphomannomutase / phosphoglucomutase: xanA, manB.
D-Glucose 6-phosphate <=> D-Glucose. ATP + D-Glucose <=> ADP + D-Glucose 6-phosphate (R00299, EC 2.7.1.2). Catalysed by glucokinase: glk (XACM_2177), glk2 (XACM_2990), glk3 (XACM_3040).
D-Glucono-1,5-lactone <=> D-Gluconic acid. D-Glucono-1,5-lactone + H2O <=> D-Gluconic acid (R01519, EC 3.1.1.17). Catalysed by gluconolactonase: gnl (XACM_0537), gnl (XACM_4121).
D-Gluconic acid <=> 6-Phospho-D-gluconate. ATP + D-Gluconic acid <=> ADP + 6-Phospho-D-gluconate (R01737, EC 2.7.1.12). Catalysed by gluconokinase: idnK (XACM_4070).
D-Glucose <=> D-Glucono-1,5-lactone. D-Glucose + Ubiquinone <=> D-Glucono-1,5-lactone + Ubiquinol (R06620, EC 1.1.5.2). Catalysed by quinoprotein glucose dehydrogenase: gcd (XACM_1604).
D-Glucose 6-phosphate <=> D-Fructose 6-phosphate (R00771, EC 5.3.1.9). Catalysed by glucose-6-phosphate isomerase: pgi.
1D-myo-Inositol 3-phosphate <=> myo-Inositol. 1D-myo-Inositol 3-phosphate + H2O <=> myo-Inositol + Orthophosphate (R01187, EC 3.1.3.25). Catalysed by myo-inositol-1(or 4)-monophosphatase: suhB (XACM_2389).
Starch <=> D-Glucose 1-phosphate. Starch + Orthophosphate <=> Amylose + D-Glucose 1-phosphate (R02111, EC 2.4.1.1). Catalysed by 4-alpha-glucanotransferase: malQ (XACM_0420).
Starch <=> Maltose + Dextrin. Starch <=> Dextrin + Maltose (R02112, EC 3.2.1.1). Catalysed by alpha-amylase: XACM_0793; maltose alpha-D-glucosyltransferase / alpha-amylase: XACM_0140.
Maltodextrin <=> Maltose. Maltodextrin + H2O <=> Maltose (R11262, EC 3.2.1.1). Catalysed by alpha-amylase: XACM_0793; maltose alpha-D-glucosyltransferase / alpha-amylase: XACM_0140.
alpha,alpha-Trehalose <=> D-Glucose. alpha,alpha-Trehalose + H2O <=> 2 D-Glucose (R00010, EC 3.2.1.28). Catalysed by alpha,alpha-trehalase: treA (XACM_0607).
L-Homoserine <=> O-Succinyl-L-homoserine. Succinyl-CoA + L-Homoserine <=> CoA + O-Succinyl-L-homoserine (R01777, EC 2.3.1.46). Catalysed by homoserine O-acetyltransferase/O-succinyltransferase: metX (XACM_2340), XACM_2962.
O-Succinyl-L-homoserine <=> Succinate + L-Cystathionine. O-Succinyl-L-homoserine + L-Cysteine <=> L-Cystathionine + Succinate (R03260, EC 2.5.1.48). Catalysed by cystathionine gamma-synthase: metB (XACM_2961).
Succinate <=> Succinyl-CoA. ATP + Succinate + CoA <=> ADP + Orthophosphate + Succinyl-CoA (R00405, EC 6.2.1.5). Catalysed by succinyl-CoA synthetase alpha subunit: sucD (XACM_3133); succinyl-CoA synthetase beta subunit: sucC (XACM_3134).
Succinate <=> Fumarate. Quinone + Succinate <=> Hydroquinone + Fumarate (R02164, EC 1.3.5.1). Catalysed by succinate dehydrogenase flavoprotein subunit: sdhA (XACM_2184); succinate dehydrogenase iron-sulfur subunit: sdhB (XACM_2186); succinate dehydrogenase cytochrome b subunit: XACM_2182; succinate dehydrogenase membrane anchor subunit: XACM_2183.
L-Threonine <=> Glycine. L-Threonine <=> Glycine + Acetaldehyde (R00751, EC 4.1.2.48). Catalysed by threonine aldolase: XACM_0469.
L-Threonine <=> 2-Oxobutanoate. L-Threonine <=> 2-Oxobutanoate + Ammonia (R00996, EC 4.3.1.19). Catalysed by threonine dehydratase: XACM_0368, XACM_3346.
beta-Citronellol <=> (R)-(+)-Citronellal. beta-Citronellol + NAD+ <=> (R)-(+)-Citronellal + NADH + H+ (R10125, EC 1.1.1.-). Catalysed by citronellol/citronellal dehydrogenase: XACM_3318.
Penicillin <=> 6-Aminopenicillanate. Penicillin + H2O <=> Carboxylate + 6-Aminopenicillanate (R02170, EC 3.5.1.11). Catalysed by penicillin G amidase: XACM_0039, XACM_1425.
Penicillin <=> Penicilloic acid. Penicillin + H2O <=> Penicilloic acid (R06363, EC 3.5.2.6). Catalysed by beta-lactamase class A: penP (XACM_3081).
Fe-coproporphyrin III <=> Coproporphyrin III. Fe-coproporphyrin III + 2 H+ <=> Coproporphyrin III + Fe2+ (R11329, EC 4.99.1.9). Catalysed by protoporphyrin/coproporphyrin ferrochelatase: hemH.
Aminofructose 6-phosphate <=> Iminoerythrose 4-phosphate. Aminofructose 6-phosphate + D-Ribose 5-phosphate <=> Iminoerythrose 4-phosphate + Sedoheptulose 7-phosphate (R06590, EC 2.2.1.1). Catalysed by transketolase: tktA.
AMP <=> ADP. ATP + AMP <=> 2 ADP (R00127, EC 2.7.4.3). Catalysed by adenylate kinase: adk (XACM_3326).
IMP <=> 1-(5'-Phosphoribosyl)-5-formamido-4-imidazolecarboxamide. IMP + H2O <=> 1-(5'-Phosphoribosyl)-5-formamido-4-imidazolecarboxamide (R01127, EC 3.5.4.10). Catalysed by phosphoribosylaminoimidazolecarboxamide formyltransferase / IMP cyclohydrolase: purH (XACM_0505).
IMP <=> Xanthosine 5'-phosphate. IMP + NAD+ + H2O <=> Xanthosine 5'-phosphate + NADH + H+ (R01130, EC 1.1.1.205). Catalysed by IMP dehydrogenase: guaB (XACM_2296).
Xanthosine 5'-phosphate <=> Xanthine. Xanthosine 5'-phosphate + Diphosphate <=> Xanthine + 5-Phospho-alpha-D-ribose 1-diphosphate (R02142, EC 2.4.2.8). Catalysed by hypoxanthine phosphoribosyltransferase: hpt (XACM_1318).
Xanthosine 5'-phosphate <=> Xanthosine. Xanthosine 5'-phosphate + H2O <=> Xanthosine + Orthophosphate (R02719, EC 3.1.3.5). Catalysed by 5'-nucleotidase: XACM_1566; 5'/3'-nucleotidase: surE (XACM_1746).
L-Asparagine <=> L-Aspartate. L-Asparagine + H2O <=> L-Aspartate + Ammonia (R00485, EC 3.5.1.1). Catalysed by L-asparaginase: aspG (XACM_0911); L-asparaginase / beta-aspartyl-peptidase: XACM_0234.
Sulfate <=> Adenylyl sulfate. ATP + Sulfate <=> Diphosphate + Adenylyl sulfate (R00529, EC 2.7.7.4). Catalysed by bifunctional enzyme CysN/CysC: cysN (XACM_3217); sulfate adenylyltransferase subunit 2: cysD (XACM_3218).
L-Asparagine <=> L-Aspartate. ATP + L-Aspartate + L-Glutamine + H2O <=> AMP + Diphosphate + L-Asparagine + L-Glutamate (R00578, EC 6.3.5.4). Catalysed by asparagine synthase (glutamine-hydrolysing): asnB (XACM_1422), XACM_1464.
N-Acetylornithine <=> L-Ornithine. N-Acetylornithine + H2O <=> Acetate + L-Ornithine (R00669, EC 3.5.1.16). Catalysed by acetylornithine deacetylase: argE (XACM_2358).
Ethanol <=> Acetaldehyde. Ethanol + NADP+ <=> Acetaldehyde + NADPH + H+ (R00746, EC 1.1.1.2). Catalysed by alcohol dehydrogenase (NADP+): XACM_0033.
Ethanol <=> Acetaldehyde. Ethanol + NAD+ <=> Acetaldehyde + NADH + H+ (R00754, EC 1.1.1.1). Catalysed by S-(hydroxymethyl)glutathione dehydrogenase / alcohol dehydrogenase: XACM_0654, XACM_0732.
5-Phosphoribosylamine <=> 5-Phospho-alpha-D-ribose 1-diphosphate. 5-Phosphoribosylamine + Diphosphate + L-Glutamate <=> L-Glutamine + 5-Phospho-alpha-D-ribose 1-diphosphate + H2O (R01072, EC 2.4.2.14). Catalysed by amidophosphoribosyltransferase: purF (XACM_1013).
L-Leucine <=> 4-Methyl-2-oxopentanoate. L-Leucine + H2O + NAD+ <=> 4-Methyl-2-oxopentanoate + Ammonia + NADH + H+ (R01088, EC 1.4.1.9). Catalysed by leucine dehydrogenase: leu.
L-Leucine <=> 4-Methyl-2-oxopentanoate. L-Leucine + 2-Oxoglutarate <=> 4-Methyl-2-oxopentanoate + L-Glutamate (R01090, EC 2.6.1.42). Catalysed by branched-chain amino acid aminotransferase: ilvE.
Butanoyl-CoA <=> Crotonoyl-CoA. Butanoyl-CoA + NAD+ <=> Crotonoyl-CoA + NADH + H+ (R01171, EC 1.3.1.44). Catalysed by enoyl-[acyl-carrier protein] reductase / trans-2-enoyl-CoA reductase (NAD+): XACM_0118.
alpha-D-Glucose <=> beta-D-Glucose (R01602, EC 5.1.3.3). Catalysed by aldose 1-epimerase: XACM_1264.
beta-D-Glucose <=> beta-D-Glucose 6-phosphate. ATP + beta-D-Glucose <=> ADP + beta-D-Glucose 6-phosphate (R01600, EC 2.7.1.2). Catalysed by glucokinase: glk, glk2, glk3.
alpha-D-Glucose <=> alpha-D-Glucose 6-phosphate. ATP + alpha-D-Glucose <=> ADP + alpha-D-Glucose 6-phosphate (R01786, EC 2.7.1.2). Catalysed by glucokinase: glk, glk2, glk3.
(S)-3-Hydroxybutanoyl-CoA <=> Acetoacetyl-CoA. (S)-3-Hydroxybutanoyl-CoA + NAD+ <=> Acetoacetyl-CoA + NADH + H+ (R01975, EC 1.1.1.35). Catalysed by 3-hydroxyacyl-CoA dehydrogenase / enoyl-CoA hydratase / 3-hydroxybutyryl-CoA epimerase: fadB (XACM_1301).
N-Acetylornithine <=> N-Acetyl-L-glutamate 5-semialdehyde. N-Acetylornithine + 2-Oxoglutarate <=> N-Acetyl-L-glutamate 5-semialdehyde + L-Glutamate (R02283, EC 2.6.1.11). Catalysed by acetylornithine/N-succinyldiaminopimelate aminotransferase: argD (XACM_3316).
Prunasin <=> Mandelonitrile. Prunasin + H2O <=> Mandelonitrile + D-Glucose (R02558, EC 3.2.1.21). Catalysed by beta-glucosidase: bglS, celD, XACM_2997, bglX, XACM_4105.
Tropine <=> Tropinone. Tropine + NADP+ <=> Tropinone + NADPH + H+ (R02832, EC 1.1.1.206). Catalysed by tropinone reductase I: trn2 (XACM_3711).
Prunasin <=> Amygdalin. Prunasin + D-Glucose <=> Amygdalin + H2O (R02985, EC 3.2.1.21). Catalysed by beta-glucosidase: bglS, celD, XACM_2997, bglX, XACM_4105.
(S)-3-Hydroxybutanoyl-CoA <=> Crotonoyl-CoA. (S)-3-Hydroxybutanoyl-CoA <=> Crotonoyl-CoA + H2O (R03026, EC 4.2.1.150, 4.2.1.17). Catalysed by short-chain-enoyl-CoA hydratase: XACM_1554; 3-hydroxyacyl-CoA dehydrogenase / enoyl-CoA hydratase / 3-hydroxybutyryl-CoA epimerase: fadB.
Links (S)-2-Methylbutanoyl-CoA and CoA. (S)-2-Methylbutanoyl-CoA + Enzyme N6-(dihydrolipoyl)lysine <=> CoA + [Dihydrolipoyllysine-residue (2-methylpropanoyl)transferase] S-(2-methylbutanoyl)dihydrolipoyllysine (R03174, EC 2.3.1.168). Catalysed by 2-oxoisovalerate dehydrogenase E2 component (dihydrolipoyl transacylase): XACM_0436.
5-Phosphoribosylamine <=> 5'-Phosphoribosylglycinamide. ATP + 5-Phosphoribosylamine + Glycine <=> ADP + Orthophosphate + 5'-Phosphoribosylglycinamide (R04144, EC 6.3.4.13). Catalysed by phosphoribosylamine---glycine ligase: purD (XACM_0503).
5'-Phosphoribosylglycinamide <=> 5'-Phosphoribosyl-N-formylglycinamide. 10-Formyltetrahydrofolate + 5'-Phosphoribosylglycinamide <=> Tetrahydrofolate + 5'-Phosphoribosyl-N-formylglycinamide (R04325, EC 2.1.2.2). Catalysed by phosphoribosylglycinamide formyltransferase 1: purN (XACM_2893).
5'-Phosphoribosyl-N-formylglycinamide <=> 2-(Formamido)-N1-(5'-phosphoribosyl)acetamidine. ATP + 5'-Phosphoribosyl-N-formylglycinamide + L-Glutamine + H2O <=> ADP + Orthophosphate + 2-(Formamido)-N1-(5'-phosphoribosyl)acetamidine + L-Glutamate (R04463, EC 6.3.5.3). Catalysed by phosphoribosylformylglycinamidine synthase: purL (XACM_3441).
2-(Formamido)-N1-(5'-phosphoribosyl)acetamidine <=> Aminoimidazole ribotide. ATP + 2-(Formamido)-N1-(5'-phosphoribosyl)acetamidine <=> ADP + Orthophosphate + Aminoimidazole ribotide (R04208, EC 6.3.3.1). Catalysed by phosphoribosylformylglycinamidine cyclo-ligase: XACM_2891.
Aminoimidazole ribotide <=> 5-Carboxyamino-1-(5-phospho-D-ribosyl)imidazole. ATP + Aminoimidazole ribotide + HCO3- <=> ADP + Orthophosphate + 5-Carboxyamino-1-(5-phospho-D-ribosyl)imidazole (R07404, EC 6.3.4.18). Catalysed by 5-(carboxyamino)imidazole ribonucleotide synthase: purK (XACM_2617).
5-Carboxyamino-1-(5-phospho-D-ribosyl)imidazole <=> 1-(5-Phospho-D-ribosyl)-5-amino-4-imidazolecarboxylate (R07405, EC 5.4.99.18). Catalysed by 5-(carboxyamino)imidazole ribonucleotide mutase: purE (XACM_2618).
1-(5-Phospho-D-ribosyl)-5-amino-4-imidazolecarboxylate <=> 1-(5'-Phosphoribosyl)-5-amino-4-(N-succinocarboxamide)-imidazole. ATP + 1-(5-Phospho-D-ribosyl)-5-amino-4-imidazolecarboxylate + L-Aspartate <=> ADP + Orthophosphate + 1-(5'-Phosphoribosyl)-5-amino-4-(N-succinocarboxamide)-imidazole (R04591, EC 6.3.2.6). Catalysed by phosphoribosylaminoimidazole-succinocarboxamide synthase: purC (XACM_0463).
1-(5'-Phosphoribosyl)-5-amino-4-(N-succinocarboxamide)-imidazole <=> 1-(5'-Phosphoribosyl)-5-amino-4-imidazolecarboxamide. 1-(5'-Phosphoribosyl)-5-amino-4-(N-succinocarboxamide)-imidazole <=> Fumarate + 1-(5'-Phosphoribosyl)-5-amino-4-imidazolecarboxamide (R04559, EC 4.3.2.2). Catalysed by adenylosuccinate lyase: purB (XACM_1510).
1-(5'-Phosphoribosyl)-5-amino-4-imidazolecarboxamide <=> 1-(5'-Phosphoribosyl)-5-formamido-4-imidazolecarboxamide. 10-Formyltetrahydrofolate + 1-(5'-Phosphoribosyl)-5-amino-4-imidazolecarboxamide <=> Tetrahydrofolate + 1-(5'-Phosphoribosyl)-5-formamido-4-imidazolecarboxamide (R04560, EC 2.1.2.3). Catalysed by phosphoribosylaminoimidazolecarboxamide formyltransferase / IMP cyclohydrolase: purH.
5'-Phosphoribosylglycinamide <=> 5'-Phosphoribosyl-N-formylglycinamide. Formate + ATP + 5'-Phosphoribosylglycinamide <=> ADP + Orthophosphate + 5'-Phosphoribosyl-N-formylglycinamide (R06974, EC 6.3.1.21). Catalysed by phosphoribosylglycinamide formyltransferase 2: purT (XACM_1212).
(2S,3S)-3-Hydroxy-2-methylbutanoyl-CoA <=> 2-Methylacetoacetyl-CoA. (2S,3S)-3-Hydroxy-2-methylbutanoyl-CoA + NAD+ <=> 2-Methylacetoacetyl-CoA + NADH + H+ (R04203, EC 1.1.1.35). Catalysed by 3-hydroxyacyl-CoA dehydrogenase / enoyl-CoA hydratase / 3-hydroxybutyryl-CoA epimerase: fadB.
(2S,3S)-3-Hydroxy-2-methylbutanoyl-CoA <=> 2-Methylbut-2-enoyl-CoA. (2S,3S)-3-Hydroxy-2-methylbutanoyl-CoA <=> 2-Methylbut-2-enoyl-CoA + H2O (R04204, EC 4.2.1.17). Catalysed by 3-hydroxyacyl-CoA dehydrogenase / enoyl-CoA hydratase / 3-hydroxybutyryl-CoA epimerase: fadB.
2-Octaprenyl-6-methoxy-1,4-benzoquinone <=> 2-Octaprenyl-3-methyl-6-methoxy-1,4-benzoquinone. 2-Octaprenyl-6-methoxy-1,4-benzoquinone + S-Adenosyl-L-methionine <=> 2-Octaprenyl-3-methyl-6-methoxy-1,4-benzoquinone + S-Adenosyl-L-homocysteine (R04990). Catalysed by demethylmenaquinone methyltransferase / 2-methoxy-6-polyprenyl-1,4-benzoquinol methylase: ubiE.
2-Octaprenyl-3-methyl-5-hydroxy-6-methoxy-1,4-benzoquinone <=> Ubiquinone-8. 2-Octaprenyl-3-methyl-5-hydroxy-6-methoxy-1,4-benzoquinone + S-Adenosyl-L-methionine <=> Ubiquinone-8 + S-Adenosyl-L-homocysteine (R05614, EC 2.1.1.64). Catalysed by 2-polyprenyl-6-hydroxyphenyl methylase / 3-demethylubiquinone-9 3-methyltransferase: ubiG.
UDP-glucose <=> D-Glucose 1-phosphate. UTP + D-Glucose 1-phosphate <=> Diphosphate + UDP-glucose (R00289, EC 2.7.7.9). Catalysed by UTP--glucose-1-phosphate uridylyltransferase: galU (XACM_2300).
D-Fructose <=> D-Fructose 6-phosphate. ATP + D-Fructose <=> ADP + D-Fructose 6-phosphate (R00760, EC 2.7.1.4). Catalysed by fructokinase: XACM_1528.
Sucrose <=> D-Fructose. Sucrose + H2O <=> D-Fructose + D-Glucose (R00801, EC 3.2.1.20). Catalysed by alpha-glucosidase: XACM_2581, aglA (XACM_2583), XACM_3207.
UDP-glucose <=> alpha,alpha'-Trehalose 6-phosphate. UDP-glucose + alpha-D-Glucose 6-phosphate <=> UDP + alpha,alpha'-Trehalose 6-phosphate (R02737, EC 2.4.1.15). Catalysed by trehalose 6-phosphate synthase: ostA2 (XACM_3121).
alpha,alpha'-Trehalose 6-phosphate <=> alpha,alpha-Trehalose. alpha,alpha'-Trehalose 6-phosphate + H2O <=> alpha,alpha-Trehalose + Orthophosphate (R02778, EC 3.1.3.12). Catalysed by trehalose 6-phosphate phosphatase: ostB (XACM_3119).
(S)-3-Methyl-2-oxopentanoic acid + Enzyme N6-(lipoyl)lysine <=> [Dihydrolipoyllysine-residue (2-methylpropanoyl)transferase] S-(2-methylbutanoyl)dihydrolipoyllysine + CO2 (R04225, EC 1.2.4.4). Catalysed by 2-oxoisovalerate dehydrogenase E1 component subunit alpha: XACM_0439; 2-oxoisovalerate dehydrogenase E1 component subunit beta: XACM_0438.
Enzyme N6-(dihydrolipoyl)lysine + NAD+ <=> Enzyme N6-(lipoyl)lysine + NADH + H+ (R07618, EC 1.8.1.4). Catalysed by dihydrolipoyl dehydrogenase: ldp, lpdA.

Other genes on the map
XACM_2311: amidohydrolase [K12251; EC 3.5.1.53]
XACM_3096: Siderophore synthetase [K28704; EC 6.3.2.-]

Modules complete in this genome
Valine/isoleucine biosynthesis, pyruvate => valine / 2-oxobutanoate => isoleucine (M00019)
Shikimate pathway, phosphoenolpyruvate + erythrose-4P => chorismate (M00022)
Tryptophan biosynthesis, chorismate => tryptophan (M00023)
Phenylalanine biosynthesis, chorismate => phenylpyruvate => phenylalanine (M00024)
Riboflavin biosynthesis, plants and bacteria, GTP => riboflavin/FMN/FAD (M00125)
Histidine biosynthesis, PRPP => histidine (M00026)
Glyoxylate cycle (M00012)
Pantothenate biosynthesis, valine/L-aspartate => pantothenate (M00119)
Threonine biosynthesis, aspartate => homoserine => threonine (M00018)
Heme biosynthesis, plants and bacteria, glutamate => heme (M00121)
Leucine biosynthesis, 2-oxoisovalerate => 2-oxoisocaproate (M00432)
Siroheme biosynthesis, glutamyl-tRNA => siroheme (M00846)
dTDP-L-Rha biosynthesis, Glc-1P => dTDP-L-Rha (M00793)
